AGORA2 Helicobacter pylori Hp P 8: Citric acid cycle
Organism: Helicobacter pylori Hp P 8
15 reactions and 15 genes.
Reactions are grouped by the subsystem they have in other AGORA2 strains.

reaction | equation | compartment | EC | gene rule | PMID
ACONTa: aconitase (half-reaction A, Citrate hydro-lyase) | Citrate ⇌ cis-Aconitate + H2O | cytoplasm | 4.2.1.3 | AYS68_RS04485 | -
ACONTb: aconitase (half-reaction B, Isocitrate hydro-lyase) | cis-Aconitate + H2O ⇌ Isocitrate | cytoplasm | 4.2.1.3 | AYS68_RS04485 | -
ICDHy: Isocitrate Dehydrogenase (NADP) | Isocitrate + NADP+ → 2-Oxoglutarate + CO2 + NADPH | cytoplasm | 1.1.1.42 | 992077.3.108_7.peg | -
OOR2r: 2-oxoglutarate synthase (rev) | CO2 + Reduced ferredoxin + Succinyl-CoA ⇌ 2-Oxoglutarate + CoA + Oxidized ferredoxin + H+ | cytoplasm | 1.2.7.3 | 992077.3.735_14.peg or 992077.3.736_15.peg | -
OAASr: Oxaloacetate synthase, reversible | Citrate + CoA + H+ ⇌ Acetyl-CoA + H2O + Oxaloacetate | cytoplasm | 2.3.3.1, 2.3.3.3, 4.1.3.7 | 992077.3.107.peg | -
MALFADO: (S)-Malate:FAD oxidoreductase | FAD + L-malate ⇌ FADH2 + Oxaloacetate | cytoplasm | 1.1.5.4 | AYS68_RS00820 or WP_000061459.1 | -
OAACLi: ITP oxaloacetate carboxy lyase adding ITP phosphoenolpyruvate forming, irreversible | ITP(3-) + Oxaloacetate → CO2 + IDP(3-) + Phosphoenolpyruvate | cytoplasm | - | AYS68_RS04805 | -
SUCD4: succinate dehyrdogenase | FADH2 + Ubiquinone-8 ⇌ FAD + Ubiquinol-8 | cytoplasm | 1.3.99.1 | AYS68_RS01325 and AYS68_RS01330 | -
FRD2: fumarate reductase | Fumarate + Menaquinol 8 → Menaquinone 8 + Succinate | cytoplasm | 1.3.99.1 | 992077.3.284_22.peg or 992077.3.285_25.peg | -
MDH3: Malate dehydrogenase (menaquinone 8 as acceptor) | L-malate + Menaquinone 8 → Menaquinol 8 + Oxaloacetate | cytoplasm | 1.1.5.4 | 992077.3.175_40.peg | -
SUCD1: succinate dehydrogenase | FAD + Succinate ⇌ FADH2 + Fumarate | cytoplasm | 1.3.5.2 | (AYS68_RS01325 and AYS68_RS01330 and unknown gene) or WP_000705945.1 | -
FRD3: fumarate reductase | 2-Demethylmenaquinol 8 + Fumarate → 2-Demethylmenaquinone 8 + Succinate | cytoplasm | 1.3.99.1 | 992077.3.284_22.peg or 992077.3.285_25.peg | -
FRD7: fumarate reductase | Fumarate + Ubiquinol-8 → Ubiquinone-8 + Succinate | cytoplasm | 1.3.99.1 | - | -
FUM: Fumarase | Fumarate + H2O ⇌ L-malate | cytoplasm | 4.2.1.2 | 992077.3.1413_36.peg | -
MDH2: Malate dehydrogenase (ubiquinone 8 as acceptor) | L-malate + Ubiquinone-8 → Oxaloacetate + Ubiquinol-8 | cytoplasm | 1.1.5.4 | 992077.3.175_40.peg | -

Genes: AYS68_RS04485, 992077.3.284_22.peg, 992077.3.285_25.peg, 992077.3.1413_36.peg, 992077.3.108_7.peg, AYS68_RS00820, WP_000061459.1, 992077.3.175_40.peg, AYS68_RS04805, 992077.3.107.peg, 992077.3.735_14.peg, 992077.3.736_15.peg, AYS68_RS01325, AYS68_RS01330, WP_000705945.1